Bifidobacterium shunt in an organism that the file does not name
Subsystem of halo_metacycmodel_100 (Halo-GEM), a genome-scale metabolic model of an organism that the file does not name. It holds 12 reactions and 16 genes.

reaction | equation | compartment | EC | gene rule | PMID
glucokinase;alpha-D-glucopyranose 6-kinase;ATP:D-glucose 6-phosphotransferase;hexokinase | ATP + D-Glucose -> ADP + D-glucose-6-phosphate + H+ | system | 2.7.1.1, 2.7.1.2 | TD01GL001443 | -
phosphohexose isomerase;phosphoglucose isomerase;glucose-6-phosphate isomerase;Glucose-6-phosphate isomerase;glucose 6-phosphate isomerase | D-glucose-6-phosphate <-> beta-D-fructofuranose 6-phosphate | system | 5.3.1.9 | TD01GL001404 or TD01GL002404 | -
transaldolase | Sedoheptulose7-phosphate + D-glyceraldehyde 3-phosphate <-> D-erythrose 4-phosphate + beta-D-fructofuranose 6-phosphate | system | 2.2.1.2 | TD01GL001283 | -
glyceraldehyde-3-phosphate dehydrogenase;NAD-dependent glyceraldehyde-3-phosphate dehydrogenase;NAD+-dependent glyceraldehyde-3-phosphate dehydrogenase;glyceraldehyde 3-phosphate dehydrogenase | D-glyceraldehyde 3-phosphate + NAD+ + phosphate <-> 3-phospho-D-glyceroyl-phosphate + NADH + H+ | system | 1.2.1.12 | TD01GL001290 or TD01GL001582 | -
phosphoglycerate kinase;3-phosphoglycerate kinase | ATP + 3-phospho-D-glycerate <-> ADP + 3-phospho-D-glyceroyl-phosphate | system | 2.7.2.3 | TD01GL000049 | -
acetate kinase | acetate + ATP <-> acetyl phosphate + ADP | system | 2.7.2.1 | TD01GL000937 or TD01GL002065 | -
2,3-bisphosphoglycerate-independent phosphoglycerate mutase;2,3-bisphosphoglycerate-dependent phosphoglycerate mutase;cofactor-independent phosphoglycerate mutase | 2-phospho-D-glycerate <-> 3-phospho-D-glycerate | system | 5.4.2.12 | TD01GL000030 | -
enolase;phosphoglycerate enolase;phosphopyruvate hydratase | 2-phospho-D-glycerate <-> phosphoenolpyruvate + H2O | system | 4.2.1.11 | TD01GL000733 | -
pyruvate kinase | ADP + phosphoenolpyruvate + H+ -> ATP + pyruvate | system | 2.7.1.40 | TD01GL001411 or TD01GL003014 | -
transketolase;sedoheptulose-7-phosphate:D-glyceraldehyde-3-phosphate glycoaldehyde transferase | Sedoheptulose7-phosphate + D-glyceraldehyde 3-phosphate <-> ribose-5-phosphate + D-xylulose 5-phosphate | system | 2.2.1.1 | TD01GL000053 | -
ribose-5-phosphate isomerase;ribose-5-phosphate isomerase A;ribose 5-phosphate isomerase | ribose-5-phosphate <-> D-ribulose 5-phosphate | system | 5.3.1.6 | TD01GL000020 | -
ribulose-phosphate 3-epimerase;ribulose phosphate 3-epimerase;pentose-5-phosphate 3-epimerase | D-ribulose 5-phosphate <-> D-xylulose 5-phosphate | system | 5.1.3.1 | TD01GL001222 | -

Genes: TD01GL001443, TD01GL001290, TD01GL001582, TD01GL000937, TD01GL002065, TD01GL000030, TD01GL000733, TD01GL000053, TD01GL001222, TD01GL000020, TD01GL001283, TD01GL000049, TD01GL001404, TD01GL002404, TD01GL001411, TD01GL003014